One subsystem of Path2Models BMID000000141939, a genome-scale metabolic model of Actinosynnema mirum (strain ATCC 29888 / DSM 43827 / NBRC 14064 / IMRU 3971): 21 reactions and 27 genes.
The model assigns no subsystems; reactions are grouped by the KEGG pathway of their KEGG reaction, so a group may be only a fragment of its pathway. Arrows are two-way because the pipeline did not curate directions.

reaction | equation | compartment | EC | gene rule | PMID
CDP-diacylglycerol:L-serine 3-phosphatidyltransferase | H(+) + CMP + 3-sn-phosphatidyl-L-serine <-> a CDP-diacylglycerol + L-serine | intracellular | 2.7.8.8 | Amir_0435 or MetaCyc_GH7R_451_MONOMER | -
CTP:phosphatidate cytidyltransferase | H(+) + diphosphate(3-) + a CDP-diacylglycerol <-> H(+) + a 1,2-diacylglycerol-3-phosphate + CTP(3-) | intracellular | 2.7.7.41 | Amir_5907 or MetaCyc_GH7R_5969_MONOMER | -
acyl-CoA:1-acyl-sn-glycerol-3-phosphate 2-O-acyltransferase | a 1,2-diacylglycerol-3-phosphate + CoA <-> 1-acyl-sn-glycerol 3-phosphate + acyl-CoA | intracellular | 2.3.1.51 | Amir_1369 or Amir_1392 or Amir_1615 | -
acyl-CoA:sn-glycerol-3-phosphate 1-O-acyltransferase | CoA + 1-acyl-sn-glycerol 3-phosphate <-> acyl-CoA + sn-glycerol 3-phosphate(2-) | intracellular | 2.3.1.15 | - | -
sn-Glycero-3-phosphoethanolamine glycerophosphohydrolase | H2O + sn-glycero-3-phosphoethanolamine zwitterion <-> H(+) + ethanolamine + sn-glycerol 3-phosphate(2-) | intracellular | 3.1.4.2, 3.1.4.46 | Amir_0076 or Amir_0078 or Amir_3412 or Amir_6906 | -
L-1-phosphatidylethanolamine:L-serine phosphatidyltransferase | ethanolamine + 3-sn-phosphatidyl-L-serine <-> sn-glycero-3-phosphoethanolamine zwitterion + L-serine | intracellular | 2.7.8.29 | Amir_0436 | -
Phsophatidyl-L-serine carboxy-lyase | H(+) + 3-sn-phosphatidyl-L-serine <-> CO(2) + sn-glycero-3-phosphoethanolamine zwitterion | intracellular | 4.1.1.65 | Amir_0436 or MetaCyc_GH7R_452_MONOMER or MetaCyc_GH7R_5975_MONOMER | -
Phosphatidylethanolamine 2-acylhydrolase | H2O + sn-glycero-3-phosphoethanolamine zwitterion <-> H(+) + fatty acid anion + 1-acyl-sn-glycero-3-phosphoethanolamine | intracellular | 3.1.1.4 | MetaCyc_GH7R_5865_MONOMER | -
1-Phosphatidyl-D-myo-inositol 2-acylhydrolase | H2O + a 1-phosphatidyl-1D-myo-inositol <-> fatty acid anion + 1-acylglycerophosphoinositol | intracellular | 3.1.1.52 | MetaCyc_GH7R_5865_MONOMER | -
Phosphatidylcholine 2-acylhydrolase | H(+) + fatty acid anion + 1-acylglycerophosphocholine <-> H(+) + a 1,2-diacyl-sn-glycero-3-phosphocholine + H2O | intracellular | 3.1.1.4 | MetaCyc_GH7R_5865_MONOMER | -
Phosphatidylcholine phosphatidohydrolase | H(+) + a 1,2-diacylglycerol-3-phosphate + choline <-> a 1,2-diacyl-sn-glycero-3-phosphocholine + H2O | intracellular | 3.1.4.4 | MetaCyc_GH7R_1022_MONOMER | -
Phosphatidylcholine cholinephosphohydrolase | H(+) + choline phosphate + 1,2-diacyl-sn-glycerol <-> a 1,2-diacyl-sn-glycero-3-phosphocholine + H2O | intracellular | 3.1.4.3 | - | -
Phosphatidylcholine 1-acylhydrolase | H(+) + 2-acylglycerophosphocholine + fatty acid anion <-> H(+) + a 1,2-diacyl-sn-glycero-3-phosphocholine + H2O | intracellular | 3.1.1.32 | - | -
sn-Glycerol-3-phosphate:NAD+ 2-oxidoreductase | H(+) + NADH(2-) + glycerone phosphate <-> sn-glycerol 3-phosphate(2-) + NAD(+) | intracellular | 1.1.1.261, 1.1.1.8, 1.1.1.94 | Amir_5998 | -
sn-Glycerol-3-phosphate:NADP+ 2-oxidoreductase | H(+) + NADPH + glycerone phosphate <-> NADP(+) + sn-glycerol 3-phosphate(2-) | intracellular | 1.1.1.261, 1.1.1.94 | Amir_5998 or MetaCyc_GH7R_6060_MONOMER | -
sn-Glycerol-3-phosphate:(acceptor) 2-oxidoreductase | H(+) + sn-glycerol 3-phosphate(2-) + FAD <-> H(+) + FADH2 + glycerone phosphate | intracellular | 1.1.5.3, 1.1.99.5 | Amir_6411 | -
sn-Glycero-3-phosphocholine glycerophosphohydrolase | H2O + L-alpha-glycerophosphocholine <-> H(+) + sn-glycerol 3-phosphate(2-) + choline | intracellular | 3.1.4.2, 3.1.4.46 | Amir_0076 or Amir_0078 or Amir_3412 or Amir_6906 | -
CDP-diacylglycerol:sn-glycerol-3-phosphate 3-phosphatidyltransferase | H(+) + CMP + 3-(3-sn-phosphatidyl)-sn-glycerol 1-phosphate <-> a CDP-diacylglycerol + sn-glycerol 3-phosphate(2-) | intracellular | 2.7.8.5 | Amir_2092 or Amir_4950 or Amir_5358 or Amir_5799 or MetaCyc_GH7R_5861_MONOMER | -
Phosphatidylglycerophosphate phosphohydrolase | H2O + 3-(3-sn-phosphatidyl)-sn-glycerol 1-phosphate <-> sn-glycerol 3-phosphate(2-) + phosphate | intracellular | 3.1.3.27 | - | -
ATP:1,2-diacylglycerol 3-phosphotransferase | H(+) + a 1,2-diacylglycerol-3-phosphate + ADP <-> ATP + 1,2-diacyl-sn-glycerol | intracellular | 2.7.1.107 | MetaCyc_GH7R_2298_MONOMER or MetaCyc_GH7R_6354_MONOMER | -
Geranylgeranyl diphosphate:sn-glyceryl phosphate geranylgeranyltransferase | diphosphate(3-) + sn-3-O-(geranylgeranyl)glycerol 1-phosphate(2-) <-> sn-glycerol 1-phosphate(2-) + Geranylgeranyl diphosphate | intracellular | 2.5.1.41 | MetaCyc_GH7R_4439_MONOMER | -

Subsystem: Glycerophospholipid metabolism